One subsystem of Reduced_model_CF_ZeLa_P6_Bio148 (LewisLabUCSD/iCHO3K), a genome-scale metabolic model of an organism or community that the file does not name: 19 reactions and 13 genes.

1. N-((R)-Pantothenoyl)-L-cysteine carboxy-lyase Pantothenate and CoA biosynthesis EC:4.1.1.30
   H+ + n-[(r)-pantothenoyl]-l-cysteinate <=> co2 + pantetheine  (cytosol)

2. ATP:pantetheine 4'-phosphotransferase
   atp c10h12n5o13p3 + pantetheine => H+ + adp c10h12n5o10p2 + pantetheine 4'-phosphate  (cytosol)
   Genes: Pank3 or Pank2 or Pank1 or Pank4

3. phosphatase (pan4p), EC 3.1.3.-
   h2o + pantetheine 4'-phosphate => phosphate + pantetheine  (cytosol)

4. Hydrolase Class ( RXN R02973), EC 3.5.1.92
   h2o + pantetheine => (r)-pantothenate + cysteamine  (cytosol)
   Genes: Vnn1

5. pantothenate kinase, EC 2.7.1.33
   atp c10h12n5o13p3 + (r)-pantothenate => H+ + adp c10h12n5o10p2 + d-4'-phosphopantothenate  (cytosol)
   Genes: Pank3 or Pank2 or Pank1 or Pank4

6. (R)-4-Phosphopantothenate:L-cysteine ligase EC:6.3.2.5
   l-cysteine + ctp c9h12n3o14p3 + d-4'-phosphopantothenate => H+ + diphosphate + cmp c9h12n3o8p + n-((r)-4-phosphopantothenoyl)-l-cysteine  (cytosol)
   Genes: Ppcs

7. phosphopantothenoylcysteine decarboxylase, EC 4.1.1.36
   H+ + n-((r)-4-phosphopantothenoyl)-l-cysteine => co2 + pantetheine 4'-phosphate  (cytosol)
   Genes: Ppcdc

8. Phosphopantetheine adenylyltransferase (EC 2.7.7.3)
   atp c10h12n5o13p3 + H+ + pantetheine 4'-phosphate => diphosphate + dephospho-coa  (cytosol)
   Genes: Coasy

9. dephospho-CoA kinase, EC 2.7.1.24
   atp c10h12n5o13p3 + dephospho-coa => H+ + CoA + adp c10h12n5o10p2  (cytosol)
   Genes: Coasy

10. phosphopantothenate-cysteine ligase, EC 6.3.2, 6.3.2.5
   atp c10h12n5o13p3 + l-cysteine + d-4'-phosphopantothenate => amp c10h12n5o7p + H+ + diphosphate + n-((r)-4-phosphopantothenoyl)-l-cysteine  (cytosol)
   Genes: Ppcs

11. ATP:pantothenate 4-phosphotransferase, EC 2.7.1.33
   atp c10h12n5o13p3 + n-[(r)-pantothenoyl]-l-cysteinate => H+ + adp c10h12n5o10p2 + n-((r)-4-phosphopantothenoyl)-l-cysteine  (cytosol)
   Genes: Pank3 or Pank2 or Pank1 or Pank4

12. ATP:pantothenate 4-phosphotransferase, EC 2.7.1.33
   atp c10h12n5o13p3 + n-[(r)-pantothenoyl]-l-cysteinate => H+ + adp c10h12n5o10p2 + n-((r)-4-phosphopantothenoyl)-l-cysteine  (mitochondrion)
   Genes: Pank3 or Pank2 or Pank1 or Pank4

13. N-[(R)-4-Phosphopantothenoyl]-L-cysteine carboxy-lyase Pantothenate and CoA biosynthesis EC:4.1.1.36
   H+ + n-((r)-4-phosphopantothenoyl)-l-cysteine <=> co2 + pantetheine 4'-phosphate  (mitochondrion)
   Genes: Ppcdc

14. ATP:pantetheine-4-phosphate adenylyltransferase Pantothenate and CoA biosynthesis EC:2.7.7.3
   H+ + atp c10h12n5o13p3 + pantetheine 4'-phosphate => diphosphate + dephospho-coa  (mitochondrion)
   Genes: Coasy

15. ATP:dephospho-CoA 3-phosphotransferase Pantothenate and CoA biosynthesis EC:2.7.1.24
   atp c10h12n5o13p3 + dephospho-coa => CoA + H+ + adp c10h12n5o10p2  (mitochondrion)
   Genes: Coasy

16. Lysosomal Acid Phosphorylase (CoA)
   h2o + CoA => phosphate + dephospho coenzyme a  (lysosome)
   Genes: Acp2 or Acp3 or Acp6 or Acp5

17. ATP:pantothenate 4-phosphotransferase Pantothenate and CoA biosynthesis EC:2.7.1.33, EC 2.7.1.34
   atp c10h12n5o13p3 + pantetheine => H+ + adp c10h12n5o10p2 + pantetheine 4'-phosphate  (mitochondrion)
   Genes: Pank3 or Pank2 or Pank1 or Pank4

18. phosphopantetheinyl transferase, EC 2.7.8.7
   CoA + apoprotein => adenosine 3',5'-bismonophosphate + acyl carrier protein  (cytosol)
   Genes: Aasdhppt

19. [Acyl-carrier-protein] 4-pantetheine-phosphohydrolase Pantothenate and CoA biosynthesis EC:3.1.4.14
   h2o + acyl carrier protein => apoprotein + pantetheine 4'-phosphate  (cytosol)

Subsystem: COA METABOLISM